# Degradation of flavonoids - Salmonella enterica subsp. enterica serovar Enteritidis P125109
KEGG pathway set00946
Organism: Salmonella enterica subsp. enterica serovar Enteritidis P125109 (Prokaryotes > Bacteria > Enterobacteria > Salmonella)
Derived from the reference map by orthology, which does not show that the pathway is active here.
Class: Metabolism > Biosynthesis of other secondary metabolites

Flavonoids are polyphenolic compounds with the C6-C3-C6 skeleton structure. Natural flavonoids, including their O-glycoside and C-glycoside forms, are synthesized as plant secondary metabolites and thus ubiquitously found in foods of plant origin. Because of the potential health benefits of dietary flavonoids, there has been much interest in characterizing the involvement of gut microbiome and identifying key metabolites and their interactions. For example, equol metabolized from soy products is known to have estrogenic activity.

## Reactions
- Daidzin => Daidzein. Daidzin + H2O <=> Daidzein + beta-D-Glucose (R13051, EC 3.2.1.21). Catalysed by beta-glucosidase: bglX (SEN2160).
- Genistin => Genistein. Genistin + H2O <=> Genistein + beta-D-Glucose (R13052, EC 3.2.1.21). Catalysed by beta-glucosidase: bglX.
- Isoquercitrin => Quercetin. Isoquercitrin + H2O <=> Quercetin + beta-D-Glucose (R13065, EC 3.2.1.21). Catalysed by beta-glucosidase: bglX.
- Naringenin 7-O-beta-D-glucoside => Naringenin. Naringenin 7-O-beta-D-glucoside + H2O <=> Naringenin + beta-D-Glucose (R13081, EC 3.2.1.21). Catalysed by beta-glucosidase: bglX.
